One subsystem of AGORA2 Salmonella enterica subsp enterica serovar Agona str 04 O 05, a genome-scale metabolic model of Salmonella enterica subsp enterica serovar Agona str 04 O 05, version 2.01: 3 reactions and 2 genes.

reaction | equation | compartment | EC | gene rule | PMID
Glycodeoxycholate hydrolysis by bile salt hydrolase (EC 3.5.1.24), periplasmatic | Glycodeoxycholic Acid + H2O => deoxycholic acid + Glycine + H+ | periplasm | - | - | -
rxn03289 | 3alpha,7alpha,12alpha,24-Tetrahydroxy-5beta-cholestanoyl-CoA + NAD+ <=> 3alpha,7alpha,12alpha-trihydroxy-24-oxo-5beta-cholestan-26-oyl-CoA(4-) + H+ + NADH | cytosol | - | SA04_RS19890 or SA04_RS12020 | -
Taurodeoxycholate hydrolysis by bile salt hydrolase (EC 3.5.1.24), periplasmatic | H2O + Taurodeoxycholic acid => deoxycholic acid + Taurine | periplasm | - | - | -

Subsystem: Bile acid metabolism